Thiamine metabolism in Escherichia coli KTE99
Subsystem of AGORA2 Escherichia coli KTE99, a genome-scale metabolic model of Escherichia coli KTE99, version 2.01. It holds 15 reactions and 23 genes.

reaction | equation | compartment | EC | gene rule | PMID
AHMMPS: 4-amino-5-hydroxymethyl-2-methylpyrimidine synthetase | 5-amino-1-(5-phospho-D-ribosyl)imidazole + H2O => 4-Amino-5-hydroxymethyl-2-methylpyrimidine + glycolaldehyde + 0.5 O2 + phosphate | cytosol | - | WI3_RS02610 | -
HMPK1: hydroxymethylpyrimidine kinase (ATP) | 4-Amino-5-hydroxymethyl-2-methylpyrimidine + ATP => 4-Amino-2-methyl-5-phosphomethylpyrimidine + ADP + H+ | cytosol | 2.7.1.49 | WI3_RS12630 | -
PMPK: phosphomethylpyrimidine kinase | 4-Amino-2-methyl-5-phosphomethylpyrimidine + ATP => 2-Methyl-4-amino-5-hydroxymethylpyrimidine diphosphate + ADP | cytosol | 2.7.4.7 | 1169371.3.2235_18.peg | -
TMPPP: thiamine-phosphate diphosphorylase | 2-Methyl-4-amino-5-hydroxymethylpyrimidine diphosphate + 4-Methyl-5-(2-phosphoethyl)-thiazole + H+ => Diphosphate + Thiamin monophosphate | cytosol | 2.5.1.3 | WI3_RS02615 | -
THMP: Thiamin Phosphatase | H2O + Thiamin monophosphate => phosphate + Thiamin | cytosol | 3.1.3.1, 3.1.3.100, 3.1.3.2 | WP_001298457.1 | -
TMK: thiamine kinase | ATP + Thiamin => ADP + H+ + Thiamin monophosphate | cytosol | 2.7.1.89 | WI3_RS17725 or WP_001116601.1 | -
TMPK: thiamine-phosphate kinase | ATP + Thiamin monophosphate => ADP + Thiamine diphosphate | cytosol | 2.7.4.16 | WI3_RS20800 or WP_000742109.1 | -
TMPPP_1: Thiamine-phosphate diphosphorylase | 2-Methyl-4-amino-5-hydroxymethylpyrimidine diphosphate + 4-Methyl-5-[2-(phosphonooxy)ethyl]-1,3-thiazole-2-carboxylate + 2 H+ <=> CO2 + Diphosphate + Thiamin monophosphate | cytosol | - | 1169371.3.4323_5.peg | -
TMN: thiaminase | H2O + Thiamin => 4-Amino-5-hydroxymethyl-2-methylpyrimidine + 4-Methyl-5-(2-hydroxyethyl)-thiazole + H+ | cytosol | 3.5.99.2 | WI3_RS19760 or WP_000766877.1 or WP_001237080.1 | -
HETZK: hydroxyethylthiazole kinase | 4-Methyl-5-(2-hydroxyethyl)-thiazole + ATP => 4-Methyl-5-(2-phosphoethyl)-thiazole + ADP + H+ | cytosol | 2.7.1.50 | WI3_RS12625 or WP_001195613.1 | -
AMPMS2: 4-amino-2-methyl-5-phosphomethylpyrimidine synthetase | 5-amino-1-(5-phospho-D-ribosyl)imidazole + H2O + NAD+ => 4-Amino-2-methyl-5-phosphomethylpyrimidine + 2 Formate + 3 H+ + NADH | cytosol | - | - | -
AMPMS3: 4-amino-2-methyl-5-phosphomethylpyrimidine synthetase | 5-amino-1-(5-phospho-D-ribosyl)imidazole + S-Adenosyl-L-methionine => 4-Amino-2-methyl-5-phosphomethylpyrimidine + carbon monoxide + 5-Deoxyadenosine + Formate + 2 H+ + L-methionine | cytosol | - | 1169371.3.4324_16.peg | -
THII: tRNA uracil 4-sulfurtransferase | Adenylyl-[ThiS protein] + S-sulfanylcysteine-[IscS protein] + NADPH <=> AMP + HS-[IscS protein] + NADP+ + Thiocarboxy-[ThiS protein] | cytosol | - | 1169371.3.541_15.peg | -
DXYTST: Thiazole synthase | 1-deoxy-D-xylulose 5-phosphate + Iminoglycine + Thiocarboxy-[ThiS protein] <=> 2-[(2R,5Z)-2-Carboxy-4-methylthiazol-5(2H)-ylidene]ethyl phosphate + 2 H2O + H+ + [ThiS protein] | cytosol | - | 1169371.3.4320.peg | -
THZPSN: thiazole phosphate synthesis | ATP + L-cysteine + 1-deoxy-D-xylulose 5-phosphate + L-tyrosine => 4-Hydroxy-benzyl alcohol + 4-Methyl-5-(2-phosphoethyl)-thiazole + L-alanine + AMP + CO2 + H2O + H+ + Diphosphate | cytosol | - | WI3_RS02620 and unknown gene and WP_000144571.1 and (WI3_RS02625 or WP_001166248.1) and unknown gene and WI3_RS02630 | -

Genes: WI3_RS02610, 1169371.3.4324_16.peg, 1169371.3.4320.peg, WI3_RS12625, WP_001195613.1, WI3_RS12630, 1169371.3.2235_18.peg, 1169371.3.541_15.peg, WP_001298457.1, WI3_RS02620, WP_000144571.1, WI3_RS02625, WP_001166248.1, WI3_RS02630, WI3_RS17725, WP_001116601.1, WI3_RS19760, WP_000766877.1, WP_001237080.1, WI3_RS20800, WP_000742109.1, WI3_RS02615, 1169371.3.4323_5.peg